# Mismatch repair - Amycolatopsis sp. DSM 110486
KEGG pathway amyd03430
Organism: Amycolatopsis sp. DSM 110486 (Prokaryotes > Bacteria > Actinomycetota > Amycolatopsis)
Derived from the reference map by orthology, which does not show that the pathway is active here.
Only part of this genome's gene assignments is listed here.
Class: Genetic Information Processing > Replication and repair

DNA mismatch repair (MMR) is a highly conserved biological pathway that plays a key role in maintaining genomic stability. MMR corrects DNA mismatches generated during DNA replication, thereby preventing mutations from becoming permanent in dividing cells. MMR also suppresses homologous recombination and was recently shown to play a role in DNA damage signaling. Defects in MMR are associated with genome-wide instability, predisposition to certain types of cancer including HNPCC, resistance to certain chemotherapeutic agents, and abnormalities in meiosis and sterility in mammalian systems. The Escherichia coli MMR pathway has been extensively studied and is well characterized. In E. coli, the mismatch-activated MutS-MutL-ATP complex licenses MutH to incise the nearest unmethylated GATC sequence. UvrD and an exonuclease generate a gap. This gap is filled by pol III and DNA ligase. The GATC sites are then methylated by Dam. Several human MMR proteins have been identified based on their homology to E. coli MMR proteins. These include human homologs of MutS and MutL. Although E. coli MutS and MutL proteins are homodimers, human MutS and MutL homologs are heterodimers. The role of hemimethylated dGATC sites as a signal for strand discrimination is not conserved from E. coli to human. Human MMR is presumed to be nick-directed in vivo, and is thought to discriminate daughter and template strands using a strand-specific nick.

## Genes
- ligA (K1T34_25930): DNA ligase (NAD+) [K01972; EC 6.5.1.2]
- ligA (K1T34_27040): DNA ligase (NAD+) [K01972; EC 6.5.1.2]
- dnaE (K1T34_28855): DNA polymerase III subunit alpha [K02337; EC 2.7.7.7]
- K1T34_14765: DNA polymerase III subunit delta' [K02341; EC 2.7.7.7]
- K1T34_32225: DNA polymerase III subunit epsilon [K02342; EC 2.7.7.7]
- xseA (K1T34_10515): exodeoxyribonuclease VII large subunit [K03601; EC 3.1.11.6]
